KBase model GCF_000015345.1: Porphyrin and chlorophyll metabolism
Organism: Dichelobacter nodosus VCS1703A
21 reactions and 11 genes.
The model file names no subsystems; reactions are grouped by the subsystem or pathway that their identifiers have in BiGG, VMH, KEGG or MetaCyc, so a group may be only a fragment of its pathway.

1. Uroporphyrinogen I carboxy-lyase (rxn03384_c0), EC 4.1.1.37
   4 H+ + UroporphyrinogenI ⇌ 4 CO2 + CoproporphyrinogenI  (cytosol)
   Genes: hemE [DNO_RS06570]

2. ATP:cob(I)yrinic acid-a,c-diamide Cobeta-adenosyltransferase (rxn03535_c0), EC 2.5.1.17
   ATP + H+ + Cob(I)yrinate diamide ⇌ Triphosphate + Adenosyl cobyrinate diamide  (cytosol)
   Genes: DNO_RS00720

3. ATP:cobinamide Cobeta-adenosyltransferase (rxn05029_c0), EC 2.5.1.17
   ATP + H+ + Cobinamide ⇌ Triphosphate + Adenosyl cobinamide  (cytosol)
   Genes: DNO_RS00720

4. Adenosyl cobinamide kinase (rxn03536_c0), EC 2.7.1.156
   ATP + Adenosyl cobinamide → ADP + H+ + Adenosyl cobinamide phosphate  (cytosol)

5. Adenosyl cobinamide phosphate guanyltransferase (rxn03537_c0), EC 2.7.7.62
   GTP + Adenosyl cobinamide phosphate → PPi + H+ + Adenosylcobinamide-GDP  (cytosol)

6. Adenosylcobalamin 5'-phosphate synthase (rxn03538_c0), EC 2.7.8.26
   alpha-Ribazole + Adenosylcobinamide-GDP → H+ + GMP + Calomide  (cytosol)

7. 5-aminolevulinate hydro-lyase (adding 5-aminolevulinate and cyclizing; porphobilinogen-forming) (rxn00029_c0), EC 4.2.1.24
   2 5-Aminolevulinate → 2 H2O + H+ + Porphobilinogen  (cytosol)
   Genes: hemB [DNO_RS02480]

8. porphobilinogen:(4-[2-carboxyethyl]-3-[carboxymethyl]pyrrol-2-yl)methyltransferase (hydrolysing) (rxn00060_c0), EC 2.5.1.61, 4.3.1.8
   H2O + 4 Porphobilinogen → 4 NH3 + Hydroxymethylbilane  (cytosol)
   Genes: hemC [DNO_RS01450]

9. Hydroxymethylbilane hydro-lyase(cyclizing) (rxn02264_c0), EC 4.2.1.75
   Hydroxymethylbilane ⇌ H2O + UroporphyrinogenIII  (cytosol)
   Genes: DNO_RS01445

10. Uroporphyrinogen-III carboxy-lyase (rxn02288_c0), EC 4.1.1.37
   4 H+ + UroporphyrinogenIII ⇌ 4 CO2 + CoproporphyrinogenIII  (cytosol)
   Genes: hemE [DNO_RS06570]

11. coproporphyrinogen-III:S-adenosyl-L-methionine oxidoreductase(decarboxylating) (rxn04704_c0), EC 1.3.98.3, 1.3.99.22
   2 S-Adenosyl-L-methionine + CoproporphyrinogenIII ⇌ 2 CO2 + 2 L-Methionine + ProtoporphyrinogenIX + 2 5'-Deoxyadenosine  (cytosol)
   Genes: hemN [DNO_RS00405]

12. S-Adenosyl-L-methionine:uroporphyrin-III C-methyltransferase (rxn02287_c0), EC 2.1.1.107
   2 S-Adenosyl-L-methionine + UroporphyrinogenIII → 2 S-Adenosyl-homocysteine + H+ + Precorrin 2  (cytosol)

13. S-Adenosyl-L-methionine:uroporphyrin-III C-methyltransferase (rxn02774_c0), EC 1.3.1.76
   NAD + Precorrin 2 → NADH + 2 H+ + Sirohydrochlorin  (cytosol)

14. S-Adenosyl-L-methionine:uroporphyrin-III C-methyltransferase (rxn02056_c0), EC 4.99.1.4
   Sirohydrochlorin + Fe2+ → 2 H+ + Siroheme  (cytosol)

15. (S)-4-Amino-5-oxopentanoate 4,5-aminomutase (rxn01629_c0), EC 5.4.3.8
   5-Aminolevulinate ⇌ L-Glutamate1-semialdehyde  (cytosol)
   Genes: hemL [DNO_RS05040]

16. L-glutamate-semialdehyde: NADP+ oxidoreductase(L-glutamyl-tRNA(Glu)-forming) (rxn06591_c0), EC 1.2.1.70
   NADPH + H+ + L-Glutamyl-tRNA-Glu ⇌ NADP + L-Glutamate1-semialdehyde + tRNA-Glu  (cytosol)
   Genes: hemA [DNO_RS00320]

17. L-Glutamate:tRNA(Glu) ligase (AMP-forming) (rxn06937_c0), EC 6.1.1.17, 6.1.1.24
   ATP + L-Glutamate + tRNA-Glu → PPi + AMP + H+ + L-Glutamyl-tRNA-Glu  (cytosol)
   Genes: gltX [DNO_RS03595]

18. Fe(II):oxygen oxidoreductase (rxn00056_c0), EC 1.16.3.1
   O2 + 4 H+ + 4 Fe2+ ⇌ 2 H2O + 4 fe3  (cytosol)
   Genes: DNO_RS06500

19. protoheme ferro-lyase (protoporphyrin-forming) (rxn00224_c0), EC 4.99.1.1
   Protoporphyrin + Fe2+ ⇌ Heme + 2 H+  (cytosol)
   Genes: hemH [DNO_RS06155]

20. Nicotinate-nucleotide:dimethylbenzimidazole phospho-D-ribosyltransferase (rxn02897_c0), EC 2.4.2.21
   Nicotinate ribonucleotide + Dimethylbenzimidazole → H+ + Niacin + alpha-Ribazole 5'-phosphate  (cytosol)

21. alpha-ribazole 5-phosphate phosphatase (rxn03150_c0), EC 3.1.3.73
   H2O + alpha-Ribazole 5'-phosphate → Phosphate + alpha-Ribazole  (cytosol)